iCyj826 (Fxe/biomodels): Lipopolysaccharide biosynthesis
Organism: an organism or community that the file does not name
3 reactions and 3 genes.
The model file names no subsystems; reactions are grouped by the subsystem or pathway that their identifiers have in BiGG, VMH, KEGG or MetaCyc, so a group may be only a fragment of its pathway.

reaction | equation | compartment | EC | gene rule | PMID
rxn03159: UDP-2,3-bis(3-hydroxytetradecanoyl)-beta-D-glucosamine:2,3-bis-(3- | UDP-2,3-bis(3-hydroxytetradecanoyl)glucosamine + Lipid X => H+ + UDP + Lipid A disaccharide | cytosol | 2.4.1.182 | Cyan7822_3227 | -
rxn06729: (R)-3-Hydroxytetradecanoly-[acyl-carrier-protein]:UDP-N-acetyl- | UDP-N-acetylglucosamine + HMA => ACP + UDP-3-O-(beta-hydroxymyristoyl)-N-acetylglucosamine | cytosol | 2.3.1.129 | Cyan7822_3226 | -
rxn03146: UDP-3-O-acetylglucosamine deacetylase | H2O + UDP-3-O-(beta-hydroxymyristoyl)-N-acetylglucosamine => Acetate + UDP-3-O-(beta-hydroxymyristoyl)-D-glucosamine | cytosol | 3.5.1.- | Cyan7822_4265 | -

Genes: Cyan7822_3227, Cyan7822_3226, Cyan7822_4265